Vitamin A metabolism in Bacillus atrophaeus ATCC 49822 2
Subsystem of AGORA2 Bacillus atrophaeus ATCC 49822 2, a genome-scale metabolic model of Bacillus atrophaeus ATCC 49822 2, version 2.01. It holds 4 reactions and 8 genes.

reaction | equation | compartment | EC | gene rule | PMID
Retinol Dehydrogenase (All-Trans) | Nicotinamide adenine dinucleotide + All-trans-Retinol <-> proton + Nicotinamide adenine dinucleotide - reduced + All-trans-Retinal | cytosol | 1.1.1.1, 1.1.1.105 | BATR8222_RS19325 or WP_003327219.1 or WP_003326009.1 or WP_003327930.1 or WP_003327856.1 | -
Retinol Isomerase (11-Cis) | All-trans-Retinol <-> 11-cis-retinol | cytosol | 5.2.1.7 | tpiA [WP_003326872.1] | -
Long-Chain-Alcohol O-Fatty-Acyltransferase | Palmitoyl-CoA (n-C16:0CoA) + 11-cis-retinol <-> 11-Cis-Retinyl-Palmitate + Coenzyme A | cytosol | 2.3.1.75, 2.3.1.76, 2.3.1.135 | pta [WP_003326463.1] or BATR8222_RS10045 | -
Acyl-CoA:retinol O-acyltransferase | Acyl coenzyme A + All-trans-Retinol <-> Retinyl Ester + Coenzyme A + proton | cytosol | - | BATR8222_RS10045 or pta [WP_003326463.1] | -

Genes: pta, BATR8222_RS10045, BATR8222_RS19325, WP_003327219.1, WP_003326009.1, WP_003327930.1, WP_003327856.1, tpiA